L-methionine biosynthesis II in an organism or community that the file does not name
Subsystem of Core_model_1_0_0_alpha (Subasree514/Flux_Simulations), a genome-scale metabolic model of an organism or community that the file does not name. It holds 3 reactions.

1. HOMOSERKIN-RXN:Homoserine kinase (HOMOSERKIN_RXN_p), EC 2.7.1.39
   HOMO-SER + ATP => O-PHOSPHO-L-HOMOSERINE + H+ + ADP  (plastid)

2. CYSPH-RXN:NIL (CYSPH_RXN_p), EC 2.5.1.-
   L-Cysteine + O-PHOSPHO-L-HOMOSERINE => L-CYSTATHIONINE + Pi  (plastid)

3. CYSTATHIONINE-BETA-LYASE-RXN:Cystathionine β-lyase (CYSTATHIONINE_BETA_LYASE_RXN_p), EC 4.4.1.8
   L-CYSTATHIONINE + H2O => NH3 + HOMO-CYS + Pyruvate  (plastid)